Lysine metabolism in Homo sapiens
Subsystem of blankName (saracardoso/Metabolic_Models), a genome-scale metabolic model of Homo sapiens. It holds 37 reactions and 46 genes.

- 2-oxoadipate + CoA + NAD+ => CO2 + glutaryl-CoA + NADH in the mitochondria. MAR04239 (EC 1.2.4.2), encoded by DLD and OGDH and DLST. PMID 10676873.
- FAD + glutaryl-CoA => FADH2 + Trans-Delta-2-Glutaryl Coenzyme A in the mitochondria. Acyl Coenzyme A Dehydrogenase for Glutaryl Coenzyme A, Forming Trans-Delta-2-Glutaryl Coenzyme A, no gene assigned. PMID 16573641, 18348873, 16111821.
- H2O + Trans-Delta-2-Glutaryl Coenzyme A => 3-Hydroxy-Glutaryl Coenzyme A in the mitochondria. Acyl Coenzyme A Dehydrogenase for Glutaryl Coenzyme A, Forming 3-Hydroxy-Glutaryl Coenzyme A, no gene assigned. PMID 16573641, 18348873, 16111821.
- H2O + 3-Hydroxy-Glutaryl Coenzyme A => CoA + H+ + 3-Hydroxy-Glutarate in the mitochondria. Formation of 3-Hydroxy-Glutarate, no gene assigned. PMID 16573641, 18348873, 16111821.
- FAD + glutaryl-CoA => FADH2 + Glutaconyl Coenzyme A in the mitochondria. Formation of Glutaconyl Coenzyme A, no gene assigned. PMID 16573641, 18348873, 16111821, 15922108. Closed in the default model.
- H2O + Glutaconyl Coenzyme A => CoA + H+ + Glutaconate in the mitochondria. Formation of Glutaconic Acid, no gene assigned. PMID 16573641, 18348873, 16111821, 15922108. Closed in the default model.
- 2-oxoadipate + glutamate => AKG + L-2-aminoadipate in the cytosol. MAR04596 (EC 2.6.1.39), encoded by AADAT. PMID 8087205. Closed in the default model.
- AKG + N6,N6,N6-trimethyl-L-lysine + O2 => 3-hydroxy-N6,N6,N6-trimethyl-L-lysine + CO2 + succinate in the cytosol. MAR06979 (EC 1.14.11.8), encoded by TMLHE.
- 3-hydroxy-N6,N6,N6-trimethyl-L-lysine + H+ => 4-trimethylammoniobutanal + glycine in the cytosol. MAR06980 (EC 2.1.2.1), encoded by SHMT2.
- 4-trimethylammoniobutanal + H2O + NAD+ => gamma-butyrobetaine + 2 H+ + NADH in the cytosol. MAR06981 (EC 1.2.1.47), encoded by ALDH9A1.
- AKG + gamma-butyrobetaine + O2 => CO2 + L-carnitine + succinate in the cytosol. MAR06982 (EC 1.4.11.1), encoded by BBOX1. Closed in the default model.
- 2-oxoadipate + H+ + lipoamide => CO2 + S-glutaryldihydrolipoamide in the mitochondria. MAR04599 (EC 1.2.4.2), encoded by OGDH or DHTKD1 or OGDHL. PMID 10676873.
- CoA + S-glutaryldihydrolipoamide => dihydrolipoamide + glutaryl-CoA in the mitochondria. MAR06415 (EC 2.3.1.61), encoded by DLST. PMID 9620315.
- 1-piperideine-6-carboxylate + H+ + H2O <=> 2-aminoadipate 6-semialdehyde in the cytosol. MAR04740 (EC 1.14.17.1), no gene assigned. PMID 3443096, 3443096, 7759508, 7759508, 9763470, 3443096, 7759508, 3443096, 9763470, 7759508, 3443096, 9763470, 7759508, 9763470, 3443096, 9763470, 7759508, 3443096, 3443096, 9763470, 7759508, 9763470, 7759508, 3443096, 9763470, 7759508, 3443096, 9763470, 7759508, 9763470.
- 2-aminoadipate 6-semialdehyde + H2O + NAD+ => 2 H+ + L-2-aminoadipate + NADH in the cytosol. MAR04737 (EC 1.2.1.31), encoded by ALDH7A1. PMID 2160277.
- H2O + lysine + O2 => 6-amino-2-oxohexanoate + H+ + H2O2 + NH3 in the peroxisome. MAR08017, no gene assigned. Closed in the default model.
- 6-amino-2-oxohexanoate => delta1-piperideine-2-carboxylate + H2O in the peroxisome. MAR08018, no gene assigned. Closed in the default model.
- delta1-piperideine-2-carboxylate + H+ + NADH => L-pipecolate + NAD+ in the peroxisome. MAR08019, no gene assigned. Closed in the default model.
- L-pipecolate + O2 => 1-piperideine-6-carboxylate + H+ + H2O2 in the peroxisome. MAR08021 (EC 1.5.3.1, 1.5.3.7), encoded by PIPOX.
- [protein]-L-lysine + SAM => H+ + histone-N6-methyl-L-lysine + SAH in the nucleus. MAR08025 (EC 2.1.1.43), encoded by (KMT2C and KMT2B) or (KMT2C and KMT2D) or KMT2E or SETD1A or SUV39H1 or DOT1L or EZH2 or EZH1 or NSD2 or KMT5B or ASH1L or KMT2A or KMT5C or SETDB2 or SETD1B or SETDB1 or SETD7 or NSD3 or SUV39H2 or NSD1 or SETMAR or EHMT1 or SETD2 or KMT5A or EHMT2.
- histone-N6-methyl-L-lysine + SAM => [protein]-N6,N6-dimethyl-L-lysine + H+ + SAH in the nucleus. MAR08026 (EC 2.1.1.43), encoded by (KMT2C and KMT2B) or (KMT2C and KMT2D) or KMT2E or SETD1A or SUV39H1 or DOT1L or EZH2 or EZH1 or NSD2 or KMT5B or ASH1L or KMT2A or KMT5C or SETDB2 or SETD1B or SETDB1 or SETD7 or NSD3 or SUV39H2 or NSD1 or SETMAR or EHMT1 or SETD2 or KMT5A or EHMT2.
- [protein]-N6,N6-dimethyl-L-lysine + SAM => [protein]-N6,N6,N6-trimethyl-L-lysine + H+ + SAH in the nucleus. MAR08027 (EC 2.1.1.43), encoded by (KMT2C and KMT2B) or (KMT2C and KMT2D) or KMT2E or SETD1A or SUV39H1 or DOT1L or EZH2 or EZH1 or NSD2 or KMT5B or ASH1L or KMT2A or KMT5C or SETDB2 or SETD1B or SETDB1 or SETD7 or NSD3 or SUV39H2 or NSD1 or SETMAR or EHMT1 or SETD2 or KMT5A or EHMT2.
- [protein]-N6,N6,N6-trimethyl-L-lysine + H2O => H+ + N6,N6,N6-trimethyl-L-lysine + [protein] in the endoplasmic reticulum. MAR08029 (EC 3.4.21.89, 3.4.-.-), encoded by SPCS1 and SPCS2 and SPCS3 and SEC11A and SEC11C.
- 2-oxoadipate + H+ + NADH => NAD+ + 2-Hydroxyadipic Acid in the cytosol. Hydroxylation of 2-Oxoadipate (EC 1.1.1.172), no gene assigned. PMID 21962087. Closed in the default model.
- H2O + Acetyl-L-Lysine => acetate + lysine in the cytosol. Hydrolysis of Acetyl-Lysine (EC 3.5.1.17), no gene assigned. PMID 21962087. Closed in the default model.
- [protein] + lysine => [protein]-L-lysine + H2O in the cytosol. MAR06974, no gene assigned. Closed in the default model.
- [protein]-L-lysine + SAM => [protein]-N6-methyl-L-lysine + H+ + SAH in the cytosol. MAR06975 (EC 2.1.1.43), encoded by (KMT2C and KMT2B) or (KMT2C and KMT2D) or KMT2E or SETD1A or SUV39H1 or DOT1L or NSD2 or KMT5B or ASH1L or KMT2A or KMT5C or SETDB2 or SETD1B or SETDB1 or SETD7 or NSD3 or SUV39H2 or NSD1 or SETMAR or EHMT1 or SETD2 or KMT5A or SMYD3 or EHMT2.
- [protein]-N6-methyl-L-lysine + SAM => [protein]-N6,N6-dimethyl-L-lysine + H+ + SAH in the cytosol. MAR06976 (EC 2.1.1.43), encoded by (KMT2C and KMT2B) or (KMT2C and KMT2D) or KMT2E or SETD1A or SUV39H1 or DOT1L or NSD2 or KMT5B or ASH1L or KMT2A or KMT5C or SETDB2 or SETD1B or SETDB1 or SETD7 or NSD3 or SUV39H2 or NSD1 or SETMAR or EHMT1 or SETD2 or KMT5A or SMYD3 or EHMT2.
- [protein]-N6,N6-dimethyl-L-lysine + SAM => [protein]-N6,N6,N6-trimethyl-L-lysine + H+ + SAH in the cytosol. MAR06977 (EC 2.1.1.43), encoded by (KMT2C and KMT2B) or (KMT2C and KMT2D) or KMT2E or SETD1A or SUV39H1 or DOT1L or NSD2 or KMT5B or ASH1L or KMT2A or KMT5C or SETDB2 or SETD1B or SETDB1 or SETD7 or NSD3 or SUV39H2 or NSD1 or SETMAR or EHMT1 or SETD2 or KMT5A or SMYD3 or EHMT2.
- [protein]-N6,N6,N6-trimethyl-L-lysine + H2O => [protein] + H+ + N6,N6,N6-trimethyl-L-lysine in the cytosol. MAR06978 (EC 3.4.21.89, 3.4.-.-), encoded by SPCS1 and SPCS2 and SPCS3 and SEC11A and SEC11C.
- carbamoyl-phosphate + lysine <=> H+ + Pi + Homocitrulline in the cytosol. Formation of Homocitrulline (EC 2.1.3.8), no gene assigned. PMID 21962087.
- acetyl-CoA + lysine => CoA + H+ + Acetyl-L-Lysine in the mitochondria. Acetylation of Lysine, no gene assigned. PMID 21962087. Closed in the default model.
- AKG + H+ + lysine + NADPH => H2O + NADP+ + saccharopine in the mitochondria. MAR04288 (EC 1.5.1.8), encoded by AASS. Closed in the default model.
- H2O + NAD+ + saccharopine => 2-aminoadipate 6-semialdehyde + glutamate + H+ + NADH in the mitochondria. MAR04667 (EC 1.5.1.9), encoded by AASS or SCCPDH. PMID 235294, 4774398. Closed in the default model.
- 2-aminoadipate 6-semialdehyde + H2O + NAD+ => 2 H+ + L-2-aminoadipate + NADH in the mitochondria. MAR04739 (EC 1.2.1.31), encoded by ALDH7A1. Closed in the default model.
- 2-oxoadipate + glutamate <=> AKG + L-2-aminoadipate in the mitochondria. MAR04597 (EC 2.6.1.39), encoded by AADAT. PMID 8087205.
- H2O + NADP+ + saccharopine => 2-aminoadipate 6-semialdehyde + glutamate + H+ + NADPH in the mitochondria. MAR04668 (EC 1.5.1.10), encoded by AASS. PMID 2117549. Closed in the default model.

Genes: DLD, OGDH, DLST, AASS, AADAT, DHTKD1, OGDHL, SCCPDH, ALDH7A1, KMT2C, KMT2B, KMT2D, KMT2E, SETD1A, SUV39H1, DOT1L, NSD2, KMT5B, ASH1L, KMT2A, KMT5C, SETDB2, SETD1B, SETDB1, SETD7, NSD3, SUV39H2, NSD1, SETMAR, EHMT1, SETD2, KMT5A, SMYD3, EHMT2, SPCS1, SPCS2, SPCS3, SEC11A, SEC11C, TMLHE, SHMT2, ALDH9A1, BBOX1, PIPOX, EZH2, EZH1